Glyoxylate and dicarboxylate metabolism in Holdemania filiformis
Subsystem of Holdemania_filiformis_VPI_J1_31B_1_DSM_12042 (opencobra/cobratoolbox), a genome-scale metabolic model of Holdemania filiformis. It holds 10 reactions and 6 genes.

reaction | equation | compartment | EC | gene rule | PMID
L(+)-tartrate dehydratase | L-tartrate → H2O + Oxaloacetate | cytosol | 4.2.1.32 | 545696.5.peg.2452 | -
tartronate semialdehyde reductase | H+ + NADH + 2-Hydroxy-3-oxopropanoate ⇌ NAD+ + D-glycerate | cytosol | 1.1.1, 1.1.1.60 | 545696.5.peg.1041 or 545696.5.peg.2952 | -
tartronate semialdehyde reductase, NADP | H+ + NADPH + 2-Hydroxy-3-oxopropanoate → NADP+ + D-glycerate | cytosol | - | 545696.5.peg.1041 or 545696.5.peg.2952 | -
glyoxylate oxidase | H2O + NAD+ + glyoxylate → 2 H+ + NADH + oxalate(2-) | cytosol | - | 545696.5.peg.2424 | -
Glycolate dehydrogenase (NAD) | H+ + NADH + glyoxylate → NAD+ + glycolate | cytosol | 1.1.1.26, 1.1.1.29, 1.1.1.79 | 545696.5.peg.461 | -
Glycolate oxidase | O2 + glycolate → glyoxylate + Hydrogen peroxide | cytosol | 1.1.3.15 | 545696.5.peg.3227 | -
Glycolate dehydrogenase (NADP) | H+ + NADPH + glyoxylate → NADP+ + glycolate | cytosol | 1.1.1.79 | 545696.5.peg.461 | -
Glycolate oxidase | Ubiquinone-8 + glycolate → glyoxylate + Ubiquinol-8 | cytosol | - | 545696.5.peg.3227 | -
Glycolate oxidase | Menaquinone 8 + glycolate → glyoxylate + Menaquinol 8 | cytosol | - | 545696.5.peg.3227 | -
Glycolate oxidase | 2-Demethylmenaquinone 8 + glycolate → glyoxylate + 2-Demethylmenaquinol 8 | cytosol | - | 545696.5.peg.3227 | -